Phospholipid Biosynthesis CL(14:0/16:0/14:0/16:0) (PW614974)

Organism: [Clostridium] innocuum 2959
Category: Metabolic
Propagated by homology from PW001032

Description:
Phospholipids are membrane components in E. coli. The major phospholipids of E. coli are phosphatidylethanolamine, phosphatidylglycerol, and cardiolipin. All phospholipids contain sn-glycerol-3-phosphate esterified with fatty acids at the sn-1 and sn-2 positions. The reaction starts from a glycerone phosphate (dihydroxyacetone phosphate) produced in glycolysis. The glycerone phosphate is transformed into an sn-glycerol 3-phosphate (glycerol 3 phosphate) by NADPH-driven glycerol-3-phosphate dehydrogenase. sn-Glycerol 3-phosphate is transformed to a 1-acyl-sn-glycerol 3-phosphate (lysophosphatidic acid). This can be achieved by an sn-glycerol-3-phosphate acyltransferase that interacts either with a long-chain acyl-CoA or with an acyl-[acp]. The 1-acyl-sn-glycerol 3-phosphate is transformed into a 1,2-diacyl-sn-glycerol 3-phosphate (phosphatidic acid) through a 1-acylglycerol-3-phosphate O-acyltransferase. This compound is then converted into a CPD-diacylglycerol through a CTP phosphatidate cytididyltransferase. CPD-diacylglycerol can be transformed either into an L-1-phosphatidylserine or an L-1-phosphatidylglycerol-phosphate through a phosphatidylserine synthase or a phosphatidylglycerophosphate synthase, respectively. The L-1-phosphatidylserine transforms into L-1-phosphatidylethanolamine through a phosphatidylserine decarboxylase. On the other hand, L-1-phosphatidylglycerol-phosphate gets transformed into an L-1-phosphatidyl-glycerol through a phosphatidylglycerophosphatase. These 2 products combine to produce a cardiolipin and an ethanolamine. The L-1 phosphatidyl-glycerol can also interact with cardiolipin synthase resulting in a glycerol and a cardiolipin.

Reactions among these elements:
1. LysoPA(14:0/0:0) + acyl-[acp]  => PA(14:0/16:0) + a holo-[acyl-carrier protein]; catalysed by 1-acylglycerol-3-phosphate O-acyltransferase
2. PA(14:0/16:0) + Hydrogen Ion + Cytidine triphosphate => Pyrophosphate + CDP-DG(14:0/16:0); catalysed by Phosphatidate cytidylyltransferase
3. CDP-DG(14:0/16:0) + Glycerol 3-phosphate => PGP(14:0/16:0) + Hydrogen Ion + Cytidine monophosphate; catalysed by CDP-diacylglycerol--glycerol-3-phosphate 3-phosphatidyltransferase
4. PG(14:0/16:0) => CL(14:0/16:0/14:0/16:0) + Glycerol; catalysed by cardiolipin synthase

Proteins:
Glycerol-3-phosphate dehydrogenase [NAD(P)+]; Acyl carrier protein; 1-acylglycerol-3-phosphate O-acyltransferase; Phosphatidate cytidylyltransferase; 6-phospho-beta-glucosidase; CDP-diacylglycerol--glycerol-3-phosphate 3-phosphatidyltransferase; Transporter; Cardiolipin synthase; Pyruvate dehydrogenase

Genes in the diagram:
gpsA, acpP, HMPREF1094_03800, HMPREF1094_03279, HMPREF1094_03655, HMPREF1094_01903, HMPREF1094_03227, HMPREF1094_00867, HMPREF1094_04160, HMPREF1094_01933

Metabolites:
acyl-[acp] ; a holo-[acyl-carrier protein]; Carbon dioxide; CDP-DG(14:0/16:0); CL(14:0/16:0/14:0/16:0); Coenzyme A; Cytidine monophosphate; Cytidine triphosphate; Dihydroxyacetone phosphate; Ethanolamine; Glycerol; Glycerol 3-phosphate; Hydrogen Ion; L-Serine; LysoPA(14:0/0:0); NADP; NADPH; PA(14:0/16:0); PE(14:0/16:0); PG(14:0/16:0); PGP(14:0/16:0); Phosphate; Phosphatidic Acid; Protein; PS(14:0/16:0); Pyrophosphate; Tetradecanoyl-CoA ; Water